A KEGG organism pathway
Organism: Gluconobacter oxydans 621H (Prokaryotes > Bacteria > Alphaproteobacteria > Gluconobacter)
Derived from the reference map by orthology, which does not show that the pathway is active here.

[Genes]
* GOX0440: Ornithine decarboxylase [K01581; EC 4.1.1.17]
* GOX0565: Ubiquinol-cytochrome C reductase iron-sulfur subunit [K00411; EC 7.1.1.8]

This pathway is Efferocytosis - Gluconobacter oxydans 621H.
KEGG pathway gox04148
Class: Cellular Processes > Transport and catabolism
